Lipoic acid metabolism in Francisella tularensis subsp. tularensis
Subsystem of 119856.8 (emmamglass/PATHGENN), a genome-scale metabolic model of Francisella tularensis subsp. tularensis. It holds 3 reactions and 2 genes.
The model file names no subsystems; reactions are grouped by the subsystem or pathway that their identifiers have in BiGG, VMH, KEGG or MetaCyc, so a group may be only a fragment of its pathway.
Gene identifiers with a prefix, such as ftw:FTW_0938, appear to be sequence matches in KEGG and can belong to other species.

1. octanoyl-[acp]:protein N6-octanoyltransferase (rxn07580_c), EC 2.3.1.181
   Apoprotein + Octanoyl-ACP <=> Protein N6-(octanoyl)lysine + H+ + ACP  (cytosol)
   Genes: ftw:FTW_0938

2. ATP:lipoate adenylyltransferase (rxn15699_c), EC 2.7.7.63
   (R)-Lipoic acid + ATP => PPi + Lipoyl-AMP  (cytosol)
   Genes: ftd:AS84_1531

3. rxn07585 (rxn07585_c), EC 2.7.7.63
   Lipoyl-AMP + Apoprotein <=> Protein N6-(lipoyl)lysine + AMP + 2 H+  (cytosol)
   Genes: ftd:AS84_1531

Genes: ftw:FTW_0938, ftd:AS84_1531